blankName (saracardoso/Metabolic_Models): Heme synthesis
Organism: Homo sapiens
4 reactions and 2 genes.

reaction | equation | compartment | EC | gene rule | PMID
Protoporphyrinogen Oxidase, Mitochondrial | 3 O2 + 2 protoporphyrinogen IX => 6 H2O + 2 protoporphyrin | mitochondria | 1.3.3.4 | PPOX | 8771201
Ferrochelatase, Mitochondrial | Fe2+ + protoporphyrin => 2 H+ + heme | mitochondria | 4.99.1.1 | FECH | 7983009
Protoporphyrinogen Oxidase (Aerobic) | 1.5 O2 + protoporphyrinogen IX => 3 H2O + protoporphyrin | cytosol | - | - | 21749716 Closed in the default model.
Ferrochelatase, Cytosol | Fe2+ + protoporphyrin => 2 H+ + heme | cytosol | - | - | 21749716 Closed in the default model.